A KEGG organism pathway
Organism: Listeria monocytogenes SLCC2755 (serotype 1/2b) (Prokaryotes > Bacteria > Bacilli > Listeria)
Derived from the reference map by orthology, which does not show that the pathway is active here.

## Reaction sequence 1
1) L-Glutamate => gamma-L-Glutamyl-L-cysteine. ATP + L-Glutamate + L-Cysteine <=> ADP + Orthophosphate + gamma-L-Glutamyl-L-cysteine (R00894, EC 6.3.2.2). Catalysed by glutamate---cysteine ligase: gshAB (LMOSLCC2755_2794).
2) gamma-L-Glutamyl-L-cysteine => Glutathione. ATP + gamma-L-Glutamyl-L-cysteine + Glycine <=> ADP + Orthophosphate + Glutathione (R00497, EC 6.3.2.3). Catalysed by glutamate---cysteine ligase / glutathione synthase: gshAB.

## Further reactions
* NADPH + Glutathione disulfide => NADP+ + Glutathione. 2 Glutathione + NADP+ <=> Glutathione disulfide + NADPH + H+ (R00115, EC 1.8.1.7). Catalysed by glutathione reductase (NADPH): gshR (LMOSLCC2755_1438), gor (LMOSLCC2755_0907).
* Glutathione => Glutathione disulfide. Hydrogen peroxide + 2 Glutathione <=> Glutathione disulfide + 2 H2O (R00274, EC 1.11.1.9). Catalysed by glutathione peroxidase: bsaA (LMOSLCC2755_0985).
* NADP+ => NADPH. Isocitrate + NADP+ <=> 2-Oxoglutarate + CO2 + NADPH + H+ (R00267, EC 1.1.1.42). Catalysed by isocitrate dehydrogenase: citC (LMOSLCC2755_1574).
* NADP+ => NADPH. 6-Phospho-D-gluconate + NADP+ <=> D-Ribulose 5-phosphate + CO2 + NADPH + H+ (R01528, EC 1.1.1.44). Catalysed by 6-phosphogluconate dehydrogenase: gnd (LMOSLCC2755_1379).
* NADP+ => NADPH. beta-D-Glucose 6-phosphate + NADP+ <=> D-Glucono-1,5-lactone 6-phosphate + NADPH + H+ (R02736, EC 1.1.1.363, 1.1.1.49). Catalysed by glucose-6-phosphate 1-dehydrogenase: zwf (LMOSLCC2755_2031).

Name of this pathway: Glutathione metabolism - Listeria monocytogenes SLCC2755 (serotype 1/2b)
KEGG pathway lmw00480
Class: Metabolism > Metabolism of other amino acids
